Organism: Caenorhabditis elegans
Category: Metabolic

Summary
A triglyceride (TG, triacylglycerol, TAG, or triacylglyceride) is an ester derived from glycerol and three fatty acids. Triglycerides are the main constituents of body fat in humans and other animals, as well as vegetable fat (Wikipedia). De novo biosynthesis of triglycerides is also known as the phosphatidic acid pathway. All membrane-localized enzymes are coloured dark green in the image. First, dihydroxyacetone phosphate (or glycerone phosphate) from glycolysis is used by the cytoplasmic enzyme glycerol-3-phosphate dehydrogenase [NAD(+)] to synthesize sn-glycerol 3-phosphate. Second, the mitochondrial outer membrane enzyme glycerol-3-phosphate acyltransferase esterifies an acyl-group to the sn-1 position of sn-glycerol 3-phosphate to form 1-acyl-sn-glycerol 3-phosphate (lysophosphatidic acid or LPA). The next three steps are localized to the endoplasmic reticulum membrane. The enzyme 1-acyl-sn-glycerol-3-phosphate acyltransferase converts LPA into phosphatidic acid (1,2-diacyl-sn-glycerol 3-phosphate) by esterifying an acyl-group to the sn-2 position of the glycerol backbone. Next, phosphatidate phosphatase catalyzes the conversion of phosphatidic acid into diacylglycerol. Last, the enzyme diacylglycerol O-acyltransferase synthesizes triacylglycerol from diacylglycerol and a fatty acyl-CoA.

Reactions and transport
1. NADH + Dihydroxyacetone phosphate + Hydrogen Ion => NAD + Glycerol 3-phosphate; enzyme: Glycerol-3-phosphate dehydrogenase [NAD(+)], cytoplasmic (gpdh-2)
2. Stearoyl-CoA + Glycerol 3-phosphate => Coenzyme A + LPA(18:0/0:0); enzyme: Probable glycerol-3-phosphate acyltransferase, mitochondrial (acl-6)
3. Transport: LPA(18:0/0:0) [Mitochondrial Outer Membrane] => LPA(18:0/0:0) [Endoplasmic Reticulum Membrane]
4. LPA(18:0/0:0) + Oleoyl-CoA => Coenzyme A + PA(18:0/18:1(9Z)); enzyme: Putative 1-acyl-sn-glycerol-3-phosphate acyltransferase acl-1 (acl-1)
5. Water + PA(18:0/18:1(9Z)) => DG(18:0/18:1(9Z)/0:0) + Phosphate; enzyme: LiPIN (Mammalian lipodystrophy associated) homolog (lpin-1)
6. DG(18:0/18:1(9Z)/0:0) + Eicosapentaenoyl-CoA => Coenzyme A + TG(18:0/18:1(9Z)/20:5(5Z,8Z,11Z,14Z,17Z)); enzyme: O-acyltransferase (mboa-2)

Linked pathways
Glycolysis via Dihydroxyacetone phosphate

Proteins
Probable glycerol-3-phosphate dehydrogenase 2 (gpdh-2, P34517); O-acyltransferase (mboa-2, Q9NCE1); LiPIN (Mammalian lipodystrophy associated) homolog (lpin-1, Q9XXT5); Putative 1-acyl-sn-glycerol-3-phosphate acyltransferase acl-1 (acl-1, Q93841); Probable glycerol-3-phosphate acyltransferase, mitochondrial (acl-6, Q22949)

Metabolites
Coenzyme A; DG(18:0/18:1(9Z)/0:0); Dihydroxyacetone phosphate; Eicosapentaenoyl-CoA; Glycerol 3-phosphate; Hydrogen Ion; LPA(18:0/0:0); NAD; NADH; Oleoyl-CoA; PA(18:0/18:1(9Z)); Phosphate; Stearoyl-CoA; TG(18:0/18:1(9Z)/20:5(5Z,8Z,11Z,14Z,17Z)); Water

Pathway: De Novo Triacylglycerol Biosynthesis TG(18:0/18:1(9Z)/20:5(5Z,8Z,11Z,14Z,17Z)) (SMP0086062, PW087081)